# Riboflavin metabolism - Mycobacterium tuberculosis CCDC5079
KEGG pathway mte00740
Organism: Mycobacterium tuberculosis CCDC5079 (Prokaryotes > Bacteria > Actinomycetota > Mycobacterium)
Projected from a reference pathway through KEGG orthologs, so not all of it need apply to this organism.
Class: Metabolism > Metabolism of cofactors and vitamins

Riboflavin biosynthesis, plants and bacteria, GTP => riboflavin/FMN/FAD (module M00125, partly present)
(1) GTP => 2,5-Diamino-6-(5-phospho-D-ribosylamino)pyrimidin-4(3H)-one. GTP + 4 H2O <=> Formate + 2,5-Diamino-6-(5-phospho-D-ribosylamino)pyrimidin-4(3H)-one + 2 Orthophosphate (R00425, EC 3.5.4.25). Catalysed by 3,4-dihydroxy 2-butanone 4-phosphate synthase / GTP cyclohydrolase II: CCDC5079_1314, CCDC5079_1794.
(2) 2,5-Diamino-6-(5-phospho-D-ribosylamino)pyrimidin-4(3H)-one => 5-Amino-6-(5'-phosphoribosylamino)uracil. 2,5-Diamino-6-(5-phospho-D-ribosylamino)pyrimidin-4(3H)-one + H2O <=> 5-Amino-6-(5'-phosphoribosylamino)uracil + Ammonia (R03459, EC 3.5.4.26). Catalysed by diaminohydroxyphosphoribosylaminopyrimidine deaminase / 5-amino-6-(5-phosphoribosylamino)uracil reductase: CCDC5079_1308.
(3) 5-Amino-6-(5'-phosphoribosylamino)uracil => 5-Amino-6-(5'-phospho-D-ribitylamino)uracil. 5-Amino-6-(5'-phospho-D-ribitylamino)uracil + NADP+ <=> 5-Amino-6-(5'-phosphoribosylamino)uracil + NADPH + H+ (R03458, EC 1.1.1.193). Catalysed by diaminohydroxyphosphoribosylaminopyrimidine deaminase / 5-amino-6-(5-phosphoribosylamino)uracil reductase: CCDC5079_1308.
(4) 5-Amino-6-(5'-phospho-D-ribitylamino)uracil => 5-Amino-6-(1-D-ribitylamino)uracil. Reaction R07280. No gene is listed for this step.
(5) New starting compound: D-Ribulose 5-phosphate => L-3,4-Dihydroxybutan-2-one 4-phosphate. D-Ribulose 5-phosphate <=> L-3,4-Dihydroxybutan-2-one 4-phosphate + Formate (R07281, EC 4.1.99.12). Catalysed by 3,4-dihydroxy 2-butanone 4-phosphate synthase / GTP cyclohydrolase II: CCDC5079_1314, CCDC5079_1794.
(6) 5-Amino-6-(1-D-ribitylamino)uracil + L-3,4-Dihydroxybutan-2-one 4-phosphate => 6,7-Dimethyl-8-(D-ribityl)lumazine. 5-Amino-6-(1-D-ribitylamino)uracil + L-3,4-Dihydroxybutan-2-one 4-phosphate <=> 6,7-Dimethyl-8-(D-ribityl)lumazine + 2 H2O + Orthophosphate (R04457, EC 2.5.1.78). Catalysed by 6,7-dimethyl-8-ribityllumazine synthase: CCDC5079_1315.
(7) 6,7-Dimethyl-8-(D-ribityl)lumazine => Riboflavin. 2 6,7-Dimethyl-8-(D-ribityl)lumazine <=> Riboflavin + 5-Amino-6-(1-D-ribitylamino)uracil (R00066, EC 2.5.1.9). Catalysed by riboflavin synthase: CCDC5079_1311.
(8) Riboflavin => FMN. ATP + Riboflavin <=> ADP + FMN (R00549, EC 2.7.1.26). Catalysed by riboflavin kinase / FMN adenylyltransferase: CCDC5079_2555.
(9) FMN => FAD. ATP + FMN <=> Diphosphate + FAD (R00161, EC 2.7.7.2). Catalysed by riboflavin kinase / FMN adenylyltransferase: CCDC5079_2555.

Further reactions
  Reduced FMN => Dimethylbenzimidazole. Reduced FMN + Oxygen <=> Dimethylbenzimidazole + D-Erythrose 4-phosphate + H2O (R09083, EC 1.13.11.79). Catalysed by 5,6-dimethylbenzimidazole synthase: CCDC5079_0284.
